One subsystem of Path2Models BMID000000142232, a genome-scale metabolic model of Mycoplasma gallisepticum WI01_2001.043-13-2P: 7 reactions and 8 genes.
The model assigns no subsystems; reactions are grouped by the KEGG pathway of their KEGG reaction, so a group may be only a fragment of its pathway. Arrows are two-way because the pipeline did not curate directions.

reaction | equation | compartment | EC | gene rule | PMID
acetyl-CoA:phosphate acetyltransferase | CoA + acetyl phosphate(2-) <=> acetyl-CoA(4-) + phosphate | intracellular | 2.3.1.8 | HFMG01WIA_4714 | -
pyruvate:ferredoxin 2-oxidoreductase (CoA-acetylating) | H(+) + CO(2) + reduced ferredoxin + acetyl-CoA(4-) <=> CoA + oxidized ferredoxin + pyruvate | intracellular | 1.2.7.-, 1.2.7.1 | HFMG01WIA_3527 or HFMG01WIA_3531 or HFMG01WIA_3537 or HFMG01WIA_3543 | -
2-oxoglutarate:ferredoxin oxidoreductase (decarboxylating) | 2 H(+) + CO(2) + 2 reduced ferredoxin + succinyl-CoA(5-) <=> CoA + 2 oxidized ferredoxin + 2-oxoglutarate | intracellular | 1.2.7.3 | HFMG01WIA_3527 | -
ATP:pyruvate,water phosphotransferase | H2O + pyruvate + ATP <=> 2 H(+) + AMP + phosphoenolpyruvate + phosphate | intracellular | 2.7.9.2 | HFMG01WIA_3511 | -
ATP:acetate phosphotransferase | acetyl phosphate(2-) + ADP <=> acetate + ATP | intracellular | 2.7.2.1, 2.7.2.15 | HFMG01WIA_3555 | -
5,10-methylenetetrahydrofolate:NADP+ oxidoreductase | (6R)-5,10-methylenetetrahydrofolate + NADP(+) <=> (6R)-5,10-methenyltetrahydrofolate + NADPH | intracellular | 1.5.1.5 | HFMG01WIA_5386 | -
5,10-Methenyltetrahydrofolate 5-hydrolase (decyclizing) | H2O + (6R)-5,10-methenyltetrahydrofolate <=> H(+) + 10-formyltetrahydrofolate(2-) | intracellular | 3.5.4.9, 6.3.4.3 | HFMG01WIA_5386 | -

Subsystem: Carbon fixation pathways in prokaryotes